Lipopolysaccharide biosynthesis in Legionella longbeachae serogroup 1 (strain NSW150)
Subsystem of Path2Models BMID000000140243, a genome-scale metabolic model of Legionella longbeachae serogroup 1 (strain NSW150). It holds 14 reactions and 21 genes.
The model assigns no subsystems; reactions are grouped by the KEGG pathway of their KEGG reaction, so a group may be only a fragment of its pathway. Arrows are two-way because the pipeline did not curate directions.

1. D-glycero-beta-D-manno-heptose-7-phosphate aldose-ketose-isomerase (MNXR4759_i), EC 5.3.1.28
   sedoheptulose 7-phosphate(2-) ⇌ D-glycero-beta-D-manno-heptose 7-phosphate  (intracellular)
   Genes: LLO_RS17350 [LLO_3434]

2. R05146 (MNXR37169_i), EC 2.3.1.-
   (KDO)2-(lauroyl)-lipid IVA + holo-[acyl-carrier protein] ⇌ a dodecanoyl-[acp] + (KDO)2-lipid IVA  (intracellular)
   Genes: LLO_RS02720 [LLO_0524]

3. CMP-3-deoxy-D-manno-oct-2-ulosonate:(KDO)-lipid IVA 3-deoxy-D-manno-oct-2-ulosonate transferase (MNXR3620_i), EC 2.4.99.13
   H(+) + CMP + (KDO)2-lipid IVA ⇌ (KDO)-lipid IVA + CMP-3-deoxy-D-manno-octulosonate  (intracellular)
   Genes: waaA [LLO_0556] or MetaCyc_GJAR_590_MONOMER

4. CTP:3-deoxy-D-manno-octulosonate cytidylyltransferase (MNXR3174_i), EC 2.7.7.38
   H(+) + diphosphate(3-) + CMP-3-deoxy-D-manno-octulosonate ⇌ CTP(3-) + 3-deoxy-D-manno-octulosonate  (intracellular)
   Genes: kdsB [LLO_3306] or MetaCyc_GJAR_3551_MONOMER

5. 3-Deoxy-D-manno-octulosonate-8-phosphate 8-phosphohydrolase (MNXR3175_i), EC 3.1.3.45
   phosphate + 3-deoxy-D-manno-octulosonate ⇌ 8-phosphonato-3-deoxy-D-manno-oct-2-ulosonate(3-) + H2O  (intracellular)
   Genes: LLO_RS10315 [LLO_2024] or MetaCyc_GJAR_2164_MONOMER

6. phosphoenolpyruvate:D-arabinose-5-phosphate C-(1-carboxyvinyl)transferase (phosphate-hydrolysing, 2-carboxy-2-oxoethyl-forming) (MNXR3176_i), EC 2.5.1.55, 4.1.2.16
   D-arabinose 5-phosphate + H2O + phosphoenolpyruvate ⇌ 8-phosphonato-3-deoxy-D-manno-oct-2-ulosonate(3-) + phosphate  (intracellular)
   Genes: kdsA [LLO_1040] or MetaCyc_GJAR_1111_MONOMER or MetaCyc_GJAR_3014_MONOMER

7. CMP-3-deoxy-D-manno-oct-2-ulosonate:lipid IVA 3-deoxy-D-manno-oct-2-ulosonate transferase (MNXR3619_i), EC 2.4.99.12
   H(+) + (KDO)-lipid IVA + CMP ⇌ lipid IVA(4-) + CMP-3-deoxy-D-manno-octulosonate  (intracellular)
   Genes: waaA [LLO_0556] or MetaCyc_GJAR_590_MONOMER

8. ATP:2,3,2',3'-tetrakis(3-hydroxytetradecanoyl)-D-glucosaminyl-beta-D-1,6-glucosaminyl-alpha-phosphate 4-O'-phosphotransferase (MNXR5010_i), EC 2.7.1.130
   H(+) + lipid IVA(4-) + ADP ⇌ lipid A disaccharide + ATP  (intracellular)
   Genes: lpxK [LLO_1085] or MetaCyc_GJAR_1159_MONOMER

9. UDP-2,3-bis(3-hydroxytetradecanoyl)glucosamine:2,3-bis-(3-hydroxytetradecanoyl)-alpha-D-glucosaminyl-1-phosphate 2,3-bis(3-hydroxytetradecanoyl)-glucosaminyltransferase (MNXR55674_i), EC 2.4.1.182
   H(+) + lipid A disaccharide + UDP ⇌ UDP-2,3-bis(3-hydroxytetradecanoyl)-D-glucosamine(2-) + lipid X(2-)  (intracellular)
   Genes: lpxB [LLO_1461] or MetaCyc_GJAR_1569_MONOMER

10. UDP-2,3-bis[(3R)-3-hydroxymyristoyl]-alpha-D-glucosamine 2,3-bis[(3R)-3-hydroxymyristoyl]-beta-D-glucosaminyl 1-phosphate phosphohydrolase (MNXR5314_i), EC 3.6.1.54
   2 H(+) + lipid X(2-) + UMP(2-) ⇌ UDP-2,3-bis(3-hydroxytetradecanoyl)-D-glucosamine(2-) + H2O  (intracellular)
   Genes: LLO_RS07800 [LLO_1524] or MetaCyc_GJAR_1632_MONOMER

11. (3R)-3-hydroxymyristoyl-[acyl-carrier protein]:UDP-3-O-[(3R)-3-hydroxymyristoyl]-alpha-D-glucosamine N-acetyltransferase (MNXR36061_i), EC 2.3.1.191
   UDP-2,3-bis(3-hydroxytetradecanoyl)-D-glucosamine(2-) + holo-[acyl-carrier protein] ⇌ (3R)-3-Hydroxytetradecanoyl-[acyl-carrier protein] + UDP-3-O-[(3R)-3-hydroxytetradecanoyl]-D-glucosamine(1-)  (intracellular)
   Genes: lpxD [LLO_2686] or lpxD [LLO_3315]

12. (R)-3-Hydroxytetradecanoly-[acyl-carrier-protein]:UDP-N-acetyl-glucosamine 3-O-(3-hydroxytetradecanoyl)transferase (MNXR36064_i), EC 2.3.1.129
   UDP-3-O-[(3R)-3-hydroxytetradecanoyl]-N-acetyl-alpha-D-glucosamine + holo-[acyl-carrier protein] ⇌ (3R)-3-Hydroxytetradecanoyl-[acyl-carrier protein] + UDP-N-acetyl-alpha-D-glucosamine(2-)  (intracellular)
   Genes: lpxA [LLO_2684]

13. UDP-3-O-[(3R)-3-hydroxymyristoyl]-N-acetylglucosamine amidohydrolase (MNXR56025_i), EC 3.5.1.108
   H2O + UDP-3-O-[(3R)-3-hydroxytetradecanoyl]-N-acetyl-alpha-D-glucosamine ⇌ UDP-3-O-[(3R)-3-hydroxytetradecanoyl]-D-glucosamine(1-) + acetate  (intracellular)
   Genes: lpxC [LLO_2750] or MetaCyc_GJAR_2956_MONOMER

14. D-glycero-alpha-D-manno-heptose 7-phosphate aldose-ketose-isomerase (MNXR19003_i), EC 5.3.1.28
   sedoheptulose 7-phosphate(2-) ⇌ D-glycero-alpha-D-manno-heptose 7-phosphate  (intracellular)
   Genes: LLO_RS17350 [LLO_3434]